others in Pseudomonas putida KT2440
Subsystem of OptFlux repository model iJN746, a genome-scale metabolic model of Pseudomonas putida KT2440. It holds 1 reaction and 2 genes.

reaction | equation | compartment | EC | gene rule | PMID
NADPHQR2: NADPH Quinone Reductase (Ubiquinone-8) | H+ + NADPH + Ubiquinone-8 → NADP+ + Ubiquinol-8 | cytoplasm | - | PP_3606 or PP_0072 | -

Genes: PP_3606, PP_0072